One subsystem of 604330.0 (lanl/friendlyNets), a genome-scale metabolic model of Parafannyhessea umbonata: 3 reactions and 1 gene.
The model file names no subsystems; reactions are grouped by the subsystem or pathway that their identifiers have in BiGG, VMH, KEGG or MetaCyc, so a group may be only a fragment of its pathway.

reaction | equation | compartment | EC | gene rule | PMID
ammonia:NAD+ oxidoreductase | H2O + NAD + NH3 ⇌ Hydroxylamine + NADH + 2 H+ | cytosol | 1.7.1.10, 1.7.99.1 | SDS05276.1 | -
carbamate hydro-lyase | Carbamate + 2 H+ → CO2 + NH3 | cytosol | 3.5.1.110, 4.2.1.104 | - | -
ammonia:ferricytochrome-c oxidoreductase | 2 H2O + NH3 + 6 Cytochrome c3+ → 8 H+ + Nitrite + 6 Cytochrome c2+ | cytosol | 1.7.2.2 | - | -

Subsystem: Nitrogen metabolism